iIS312_Epimastigote (mtefagh/sparseQFCA.jl): Transport, extracellular
Organism: an organism or community that the file does not name
19 reactions and 13 genes.
The model file names no subsystems; reactions are grouped by the subsystem or pathway that their identifiers have in BiGG, VMH, KEGG or MetaCyc, so a group may be only a fragment of its pathway.

1. L cysteine reversible transport via proton symport (CYSt2r)
   H+ [extracellular space] ⇌ L-Cysteine [cytosol] + H+ [cytosol]

2. L arganine reversible transport via proton symport (ARGt2r)
   0.317324 3pg [cytosol] + 4.71845e-16 6-Phospho-D-gluconate [cytosol] + 0.536203 Acetyl-CoA [cytosol] + 0.287747 2-Oxoglutarate [cytosol] + 0.109465 L-Alanine [cytosol] + 0.0238312 L-Asparagine [cytosol] + 0.044185 L-Aspartate [cytosol] + 9.38189 ATP C10H12N5O13P3 [cytosol] + 0.017183 L-Cysteine [cytosol] + 4.35207e-14 Dihydroxyacetone phosphate [peroxisome] + 0.389003 D-Erythrose 4-phosphate [cytosol] + 0.277305 Beta D glucose 6 phosphate C6H11O9P [cytosol] + 0.0372811 L-Glutamine [cytosol] + 0.0828649 L-Glutamate [cytosol] + 0.0587343 Glycine [cytosol] + 9.08609 H2O [cytosol] + 143.435 H+ [extracellular space] + 4.35207e-14 H+ [peroxisome] + 4.44089e-16 L-Histidine [extracellular space] + 0.770935 NAD+ [cytosol] + 4.35207e-14 NADH [peroxisome] + 3.46457 NADPH [cytosol] + 2.03418 Ammonium [cytosol] + 0.456425 Oxaloacetate [cytosol] + 0.164159 Phosphoenolpyruvate [cytosol] + 6.93889e-18 Phosphate [extracellular space] + 0.402985 L-Proline [extracellular space] + 6.81148 5-Phospho-alpha-D-ribose 1-diphosphate [cytosol] + 0.765566 Pyruvate [cytosol] + 0.245115 Alpha-D-Ribose 5-phosphate [cytosol] + 0.287435 D-Ribulose 5-phosphate [cytosol] + 1.66533e-16 Sedoheptulose 7-phosphate [cytosol] + 0.081645 L-Serine [cytosol] + 120.94 L-Threonine [extracellular space] + 0.703299 D-Xylulose 5-phosphate [cytosol] ⇌ 1.38778e-17 6-phospho-D-glucono-1,5-lactone [cytosol] + 9.38189 ADP C10H12N5O10P2 [cytosol] + 0.934618 L-Arginine [cytosol] + 0.824503 CO2 [cytosol] + 0.536203 CoA [cytosol] + 4.51122 Ergosterol C28H44O [cytosol] + 0.907369 D-Fructose 6-phosphate [cytosol] + 0.48799 Glyceraldehyde 3-phosphate [cytosol] + 4.35207e-14 Glycerol 3-phosphate [peroxisome] + 2.47335 GMP C10H12N5O8P [cytosol] + 152.616 H+ [cytosol] + 2.63899 L-Histidine [cytosol] + 2.38516 L-Isoleucine [cytosol] + 0.698079 L-Leucine [cytosol] + 2.12935 L-Lysine [cytosol] + 3.15979 L-Methionine [cytosol] + 4.35207e-14 NAD+ [peroxisome] + 0.770935 NADH [cytosol] + 3.46457 NADP+ [cytosol] + 2.41074 L-Phenylalanine [cytosol] + 9.00767 Phosphate [cytosol] + 6.81148 Diphosphate [cytosol] + 0.350336 L-Proline [cytosol] + 120.886 L-Threonine [cytosol] + 4.29681 UMP C9H11N2O9P [cytosol] + 0.937542 L-Valine [cytosol]
   Genes: TCDM_11676 and TCDM_10134 and TCDM_00158 and TCDM_01382 and TCDM_11574 and TCDM_00120 and TCDM_14453 and TCDM_08056 and TCDM_07253 and TCDM_07253 and TCDM_07304 and TCDM_07435

3. L aspartate reversible transport via proton symport (ASPt2r_copy2)
   L-Aspartate [extracellular space] + 1.80411e-16 ATP C10H12N5O13P3 [cytosol] + 8.21565e-15 Dihydroxyacetone phosphate [peroxisome] + 1.80411e-16 H2O [cytosol] + 1 H+ [extracellular space] + 8.21565e-15 H+ [peroxisome] + 8.21565e-15 NADH [peroxisome] + 1.80411e-16 L-Proline [extracellular space] + 9.32587e-15 L-Threonine [extracellular space] ⇌ 1.80411e-16 ADP C10H12N5O10P2 [cytosol] + L-Aspartate [cytosol] + 8.21565e-15 Glycerol 3-phosphate [peroxisome] + 1 H+ [cytosol] + 8.21565e-15 NAD+ [peroxisome] + 1.80411e-16 Phosphate [cytosol] + 1.80411e-16 L-Proline [cytosol] + 9.32587e-15 L-Threonine [cytosol]
   Genes: TCDM_07435

4. Acetate transporter (ACtr)
   0.837989 1-Pyrroline-5-carboxylate [mitochondrion] + Acetate [extracellular space] + 1.15651e-15 ATP C10H12N5O13P3 [cytosol] + 2.8661e-15 Dihydroxyacetone phosphate [peroxisome] + 1.15651e-15 H2O [cytosol] + 1.67598 H2O [mitochondrion] + 0.416667 H+ [extracellular space] + 2.8661e-15 H+ [peroxisome] + 0.837989 NAD+ [mitochondrion] + 2.8661e-15 NADH [peroxisome] + 1.15651e-15 L-Proline [extracellular space] + 0.416667 L-Threonine [extracellular space] ⇌ Acetate [cytosol] + 1.15651e-15 ADP C10H12N5O10P2 [cytosol] + 0.837989 L-Glutamate [mitochondrion] + 2.8661e-15 Glycerol 3-phosphate [peroxisome] + 0.416667 H+ [cytosol] + 0.837989 H+ [mitochondrion] + 2.8661e-15 NAD+ [peroxisome] + 0.837989 NADH [mitochondrion] + 9.64574e-16 Phosphate [cytosol] + 1.91937e-16 Phosphate [peroxisome] + 1.15651e-15 L-Proline [cytosol] + 0.416667 L-Threonine [cytosol]
   Genes: TCDM_09940 and TCDM_07435

5. Acetate reversible transport via proton symport (ACt2r)
   0.64432 1-Pyrroline-5-carboxylate [mitochondrion] + Acetate [extracellular space] + 1.42941e-15 ATP C10H12N5O13P3 [cytosol] + 9.07957e-15 Dihydroxyacetone phosphate [peroxisome] + 1.42941e-15 H2O [cytosol] + 1.28864 H2O [mitochondrion] + 39.5177 H+ [extracellular space] + 9.07957e-15 H+ [peroxisome] + 0.64432 NAD+ [mitochondrion] + 9.07957e-15 NADH [peroxisome] + 1.42941e-15 L-Proline [extracellular space] + 38.5177 L-Threonine [extracellular space] ⇌ Acetate [cytosol] + 1.42941e-15 ADP C10H12N5O10P2 [cytosol] + 0.64432 L-Glutamate [mitochondrion] + 9.07957e-15 Glycerol 3-phosphate [peroxisome] + 39.5177 H+ [cytosol] + 0.64432 H+ [mitochondrion] + 9.07957e-15 NAD+ [peroxisome] + 0.64432 NADH [mitochondrion] + 1.37296e-15 Phosphate [cytosol] + 5.6452e-17 Phosphate [peroxisome] + 1.42941e-15 L-Proline [cytosol] + 38.5177 L-Threonine [cytosol]
   Genes: TCDM_09940 and TCDM_07435

6. Transport of Alanine via Pat4 (ALAPAT4te)
   1.22125e-15 1-Pyrroline-5-carboxylate [mitochondrion] + L-Alanine [extracellular space] + 3.56659e-14 ATP C10H12N5O13P3 [cytosol] + 8.65467e-15 Dihydroxyacetone phosphate [peroxisome] + 3.56659e-14 H2O [cytosol] + 2.44249e-15 H2O [mitochondrion] + 1.43435 H+ [extracellular space] + 8.65467e-15 H+ [peroxisome] + 1.22125e-15 NAD+ [mitochondrion] + 8.65467e-15 NADH [peroxisome] + 3.56659e-14 L-Proline [extracellular space] + 1.43435 L-Threonine [extracellular space] ⇌ 3.56659e-14 ADP C10H12N5O10P2 [cytosol] + L-Alanine [cytosol] + 1.22125e-15 L-Glutamate [mitochondrion] + 8.65467e-15 Glycerol 3-phosphate [peroxisome] + 1.43435 H+ [cytosol] + 1.22125e-15 H+ [mitochondrion] + 8.65467e-15 NAD+ [peroxisome] + 1.22125e-15 NADH [mitochondrion] + 3.55561e-14 Phosphate [cytosol] + 1.09768e-16 Phosphate [peroxisome] + 3.56659e-14 L-Proline [cytosol] + 1.43435 L-Threonine [cytosol]
   Genes: TCDM_09940 and TCDM_07435

7. L alanine reversible transport via proton symport (ALAt2r)
   L-Alanine [extracellular space] + 0.331343 ATP C10H12N5O13P3 [cytosol] + 4.11893e-14 Dihydroxyacetone phosphate [peroxisome] + 0.331343 H2O [cytosol] + 2.26769 H+ [extracellular space] + 4.11893e-14 H+ [peroxisome] + 4.11893e-14 NADH [peroxisome] + 0.331343 L-Proline [extracellular space] + 1.26769 L-Threonine [extracellular space] ⇌ 0.331343 ADP C10H12N5O10P2 [cytosol] + L-Alanine [cytosol] + 4.11893e-14 Glycerol 3-phosphate [peroxisome] + 2.59903 H+ [cytosol] + 4.11893e-14 NAD+ [peroxisome] + 0.331343 Phosphate [cytosol] + 0.331343 L-Proline [cytosol] + 1.26769 L-Threonine [cytosol]
   Genes: TCDM_07435

8. L proline reversible transport via proton symport (PROt2r_copy2)
   H+ [extracellular space] + L-Proline [extracellular space] ⇌ H+ [cytosol] + L-Proline [cytosol]

9. L threonine reversible transport via proton symport (THRt2r_copy2)
   H+ [extracellular space] + L-Threonine [extracellular space] ⇌ H+ [cytosol] + L-Threonine [cytosol]

10. L glutamate transport via proton symport  reversible (GLUt2r_copy1)
   L-Glutamate [extracellular space] + H+ [extracellular space] → L-Glutamate [cytosol] + H+ [cytosol]

11. L glutamate transport via proton symport  reversible (GLUt2r_copy2)
   L-Glutamate [extracellular space] + H+ [extracellular space] ⇌ L-Glutamate [cytosol] + H+ [cytosol]

12. L aspartate reversible transport via proton symport (ASPt2r_copy1)
   L-Aspartate [extracellular space] + 0.502488 ATP C10H12N5O13P3 [cytosol] + 2.29962e-16 Dihydroxyacetone phosphate [peroxisome] + 0.502488 H2O [cytosol] + 1 H+ [extracellular space] + 2.29962e-16 H+ [peroxisome] + 2.29962e-16 NADH [peroxisome] + 0.502488 L-Proline [extracellular space] + 1.8872e-14 L-Threonine [extracellular space] → 0.502488 ADP C10H12N5O10P2 [cytosol] + L-Aspartate [cytosol] + 2.29962e-16 Glycerol 3-phosphate [peroxisome] + 1.50249 H+ [cytosol] + 2.29962e-16 NAD+ [peroxisome] + 0.502488 Phosphate [cytosol] + 0.502488 L-Proline [cytosol] + 1.8872e-14 L-Threonine [cytosol]
   Genes: TCDM_07435

13. Glycine reversible transport via proton symport (GLYt2r)
   Glycine [extracellular space] + H+ [extracellular space] ⇌ Glycine [cytosol] + H+ [cytosol]

14. Glycinetransport viafacilitatediffusion (GLYt)
   Glycine [extracellular space] ⇌ Glycine [cytosol]

15. L proline reversible transport via proton symport (PROt2r_copy1)
   H+ [extracellular space] + L-Proline [extracellular space] → H+ [cytosol] + L-Proline [cytosol]

16. ATPase  cytosolic (ATPS), EC 3.6.1.15, 3.6.1.3, 3.6.1.5
   ATP C10H12N5O13P3 [cytosol] + H2O [cytosol] + 4.21363e-17 L-Proline [extracellular space] → ADP C10H12N5O10P2 [cytosol] + 4.21363e-17 H+ [cytosol] + H+ [extracellular space] + Phosphate [cytosol] + 4.21363e-17 L-Proline [cytosol]
   Genes: TCDM_05654

17. Citrate reversible transport via symport (CITt2r)
   H+ [extracellular space] + L-Malate [mitochondrion] ⇌ Citrate [mitochondrion] + H+ [cytosol] + L-Malate [cytosol]

18. L threonine reversible transport via proton symport (THRt2r_copy1)
   H+ [extracellular space] + L-Threonine [extracellular space] → H+ [cytosol] + L-Threonine [cytosol]

Boundary reactions, cytosol, both ways: CO2.